One subsystem of Model Exported from COBRA Toolbox (emilpaulitz/PCM), a genome-scale metabolic model of an organism or community that the file does not name: 17 reactions and 1 gene.

1. methylmalonyl-CoA epimerase
   (R)-Methylmalonyl-CoA => (S)-Methylmalonyl-CoA  (chloroplast)
   Note: Evidence and GPR from Uniprot or BRENDA

2. acetyl-CoA:propanoyl-CoA 2-C-acetyltransferase;
   [FA0705] CoA 2:0 [Acetyl coenzyme A] + Propanoyl-CoA => 2-Methylacetoacetyl-CoA + CoA  (chloroplast)
   Note: Evidence and GPR from Uniprot or BRENDA

3. acetyl-CoA:propanoyl-CoA 2-C-acetyltransferase; (reversible)
   2-Methylacetoacetyl-CoA + CoA => [FA0705] CoA 2:0 [Acetyl coenzyme A] + Propanoyl-CoA  (chloroplast)
   Note: Evidence and GPR from Uniprot or BRENDA

4. acetyl-CoA:acetoacetyl-CoA C-acetyltransferase (thioester-hydrolysing, carboxymethyl-forming)
   H2O, water + [FA0705] CoA 2:0 [Acetyl coenzyme A] + Acetoacetyl-CoA => (S)-3-Hydroxy-3-methylglutaryl-CoA + CoA  (chloroplast)
   Note: Evidence and GPR from Uniprot or BRENDA

5. (S)-3-hydroxy-3-methylglutaryl-CoA acetoacetate-lyase (acetyl-CoA-forming)
   (S)-3-Hydroxy-3-methylglutaryl-CoA => [FA0705] CoA 2:0 [Acetyl coenzyme A] + 4 H+, proton + Acetoacetate  (chloroplast)
   Note: Evidence and GPR from Uniprot or BRENDA

6. L-Isoleucine:2-oxoglutarate aminotransferase, EC 2.6.1.42
   alpha-Ketoglutarate, 2-Oxoglutarate + H+, proton + L-Isoleucine => Glutamate + (S)-3-Methyl-2-oxopentanoic acid  (chloroplast)
   Genes: ATBay_0_3G45600

7. L-Leucine:2-oxoglutarate aminotransferase (reversible), EC 2.6.1.42
   Glutamate + 4-Methyl-2-oxopentanoate => alpha-Ketoglutarate, 2-Oxoglutarate + L-Leucine  (chloroplast)
   Genes: ATBay_0_3G45600

8. L-Leucine:2-oxoglutarate aminotransferase, EC 2.6.1.42
   alpha-Ketoglutarate, 2-Oxoglutarate + L-Leucine => Glutamate + 4-Methyl-2-oxopentanoate  (chloroplast)
   Genes: ATBay_0_3G45600

9. L-Valine:2-oxoglutarate aminotransferase (reversible), EC 2.6.1.42
   Glutamate + 3-Methyl-2-oxobutanoate => alpha-Ketoglutarate, 2-Oxoglutarate + L-Valine  (chloroplast)
   Genes: ATBay_0_3G45600

10. L-Valine:2-oxoglutarate aminotransferase, EC 2.6.1.42
   alpha-Ketoglutarate, 2-Oxoglutarate + L-Valine => Glutamate + 3-Methyl-2-oxobutanoate  (chloroplast)
   Genes: ATBay_0_3G45600

11. L-Isoleucine:2-oxoglutarate aminotransferase (reversible), EC 2.6.1.42
   Glutamate + (S)-3-Methyl-2-oxopentanoic acid => alpha-Ketoglutarate, 2-Oxoglutarate + H+, proton + L-Isoleucine  (chloroplast)
   Genes: ATBay_0_3G45600

12. (S)-3-hydroxy-3-methylglutaryl-CoA hydro-lyase (trans-3-methylglutaconyl-CoA-forming)
   (S)-3-Hydroxy-3-methylglutaryl-CoA => H2O, water + 3-Methylglutaconyl-CoA  (chloroplast)
   Note: Evidence and GPR from Uniprot or BRENDA

13. (2S,3S)-3-hydroxy-2-methylbutanoyl-CoA hydro-liase (reversible)
   H2O, water + 2-Methylbut-2-enoyl-CoA => (2S,3S)-3-Hydroxy-2-methylbutanoyl-CoA  (chloroplast)
   Note: Evidence and GPR from Uniprot or BRENDA

14. (2S,3S)-3-hydroxy-2-methylbutanoyl-CoA hydro-liase
   (2S,3S)-3-Hydroxy-2-methylbutanoyl-CoA => H2O, water + 2-Methylbut-2-enoyl-CoA  (chloroplast)
   Note: Evidence and GPR from Uniprot or BRENDA

15. (S)-3-hydroxyisobutyryl-CoA hydro-lyase
   H2O, water + 2-Methylprop-2-enoyl-CoA => (S)-3-Hydroxyisobutyryl-CoA  (chloroplast)
   Note: Evidence and GPR from Uniprot or BRENDA

16. (S)-3-hydroxyisobutyryl-CoA hydro-lyase (reversible)
   (S)-3-Hydroxyisobutyryl-CoA => H2O, water + 2-Methylprop-2-enoyl-CoA  (chloroplast)
   Note: Evidence and GPR from Uniprot or BRENDA

17. (S)-3-hydroxyisobutyryl-CoA hydrolase
   H2O, water + (S)-3-Hydroxyisobutyryl-CoA => 4 H+, proton + (S)-3-Hydroxyisobutyrate + CoA  (chloroplast)
   Note: Evidence and GPR from Uniprot or BRENDA

Subsystem: Valine, leucine and isoleucine degradation